Pathway: Pyruvate metabolism - Ehrlichia chaffeensis West Paces
KEGG pathway echp00620
Organism: Ehrlichia chaffeensis West Paces (Prokaryotes > Bacteria > Alphaproteobacteria > Ehrlichia)
Derived from the reference map by orthology, which does not show that the pathway is active here.
Class: Metabolism > Carbohydrate metabolism

Pyruvate oxidation, pyruvate => acetyl-CoA (module M00307, complete in this genome):
Step 1: Pyruvate + Thiamin diphosphate => 2-(alpha-Hydroxyethyl)thiamine diphosphate. Pyruvate + Thiamin diphosphate <=> 2-(alpha-Hydroxyethyl)thiamine diphosphate + CO2 (R00014, EC 1.2.4.1). Catalysed by pyruvate dehydrogenase E1 component subunit alpha: pdhA (ECHWP_0183); pyruvate dehydrogenase E1 component subunit beta: ECHWP_0918.
Step 2: 2-(alpha-Hydroxyethyl)thiamine diphosphate + Enzyme N6-(lipoyl)lysine <=> [Dihydrolipoyllysine-residue acetyltransferase] S-acetyldihydrolipoyllysine + Thiamin diphosphate (R03270, EC 1.2.4.1). Catalysed by pyruvate dehydrogenase E1 component subunit alpha: pdhA; pyruvate dehydrogenase E1 component subunit beta: ECHWP_0918.
Step 3: [Dihydrolipoyllysine-residue acetyltransferase] S-acetyldihydrolipoyllysine <=> Acetyl-CoA + Enzyme N6-(dihydrolipoyl)lysine. Acetyl-CoA + Enzyme N6-(dihydrolipoyl)lysine <=> CoA + [Dihydrolipoyllysine-residue acetyltransferase] S-acetyldihydrolipoyllysine (R02569, EC 2.3.1.12). Catalysed by pyruvate dehydrogenase E2 component (dihydrolipoyllysine-residue acetyltransferase): ECHWP_0961.
  Alternative to steps 1-3: Pyruvate => Acetyl-CoA. Pyruvate + CoA + NAD+ <=> Acetyl-CoA + CO2 + NADH + H+ (R00209, EC 1.2.1.104). Catalysed by pyruvate dehydrogenase E1 component subunit alpha: pdhA; pyruvate dehydrogenase E1 component subunit beta: ECHWP_0918; dihydrolipoyl dehydrogenase: ECHWP_0440, ECHWP_0870; pyruvate dehydrogenase E2 component (dihydrolipoyllysine-residue acetyltransferase): ECHWP_0961.
Step 4: Enzyme N6-(dihydrolipoyl)lysine <=> Enzyme N6-(lipoyl)lysine. Enzyme N6-(dihydrolipoyl)lysine + NAD+ <=> Enzyme N6-(lipoyl)lysine + NADH + H+ (R07618, EC 1.8.1.4). Catalysed by dihydrolipoyl dehydrogenase: ECHWP_0440, ECHWP_0870.

CAM (Crassulacean acid metabolism), light (module M00169, complete in this genome):
Step 1: (S)-Malate <=> Pyruvate + CO2. (S)-Malate + NADP+ <=> Pyruvate + CO2 + NADPH + H+ (R00216, EC 1.1.1.40). Catalysed by malate dehydrogenase (oxaloacetate-decarboxylating)(NADP+): tme (ECHWP_0893).
Step 2: Pyruvate <=> Phosphoenolpyruvate. ATP + Pyruvate + Orthophosphate <=> AMP + Phosphoenolpyruvate + Diphosphate (R00206, EC 2.7.9.1). Catalysed by pyruvate, orthophosphate dikinase: ppdK (ECHWP_0276).

Further reactions:
  Oxaloacetate <=> (S)-Malate. (S)-Malate + NAD+ <=> Oxaloacetate + NADH + H+ (R00342, EC 1.1.1.37). Catalysed by malate dehydrogenase: mdh (ECHWP_0562).
  (S)-Malate <=> Fumarate. (S)-Malate <=> Fumarate + H2O (R01082, EC 4.2.1.2). Catalysed by fumarate hydratase, class II: fumC (ECHWP_0317).

Modules complete in this genome:
  Pyruvate oxidation, pyruvate => acetyl-CoA (M00307)
  CAM (Crassulacean acid metabolism), light (M00169)
